Glutamate metabolism in Salmonella enterica subsp enterica serovar Enteritidis str CDC 2010K 1444
Subsystem of AGORA2 Salmonella enterica subsp enterica serovar Enteritidis str CDC 2010K 1444, a genome-scale metabolic model of Salmonella enterica subsp enterica serovar Enteritidis str CDC 2010K 1444, version 2.01. It holds 9 reactions and 13 genes.

reaction | equation | compartment | EC | gene rule | PMID
GLUR: glutamate racemase | D-Glutamate <-> L-glutamate | cytosol | 5.1.1.3 | 886716.3.525.peg | -
ALATA_L: L-Alanine Transaminase | 2-Oxoglutarate + L-alanine <-> L-glutamate + Pyruvate | cytosol | 2.6.1.2 | 886716.3.259.peg | -
GLNS: Glutamine Synthetase | ATP + L-glutamate + Ammonium -> ADP + L-glutamine + H+ + phosphate | cytosol | 6.3.1.2 | 886716.3.385_18.peg | -
GLUN: glutaminase | L-glutamine + H2O -> L-glutamate + Ammonium | cytosol | 1.4.1.13, 1.4.7.1, 3.5.1.2, 3.5.1.38, 4.3.3.6, 6.3.4.2, 6.3.5.2, 6.3.5.4, 6.3.5.5 | 886716.3.2213.peg | -
GLUOX: L-Glutamate:NADP+ oxidoreductase (transaminating) | 2 L-glutamate + NADP+ <-> 2-Oxoglutarate + L-glutamine + H+ + NADPH | cytosol | 1.4.1.13 | (SEEE1444_RS46265 or SEEE1444_RS31775 or SEEE1444_RS32705) and SEEE1444_RS46260 | -
ABTA: 4-aminobutyrate transaminase | 4-Aminobutanoate + 2-Oxoglutarate -> L-glutamate + Succinic semialdehyde | cytosol | 2.6.1.19 | SEEE1444_RS32170 | -
GLUSx: glutamate synthase (NADH2) | 2-Oxoglutarate + L-glutamine + H+ + NADH -> 2 L-glutamate + NAD+ | cytosol | 1.4.1.13 | 886716.3.1813_2.peg or 886716.3.4746_1.peg or 886716.3.4747_2.peg | -
P5CD: 1-pyrroline-5-carboxylate dehydrogenase | 1-Pyrroline-5-carboxylate + 2 H2O + NAD+ -> L-glutamate + H+ + NADH | cytosol | 1.5.1.12 | SEEE1444_RS41045 | -
PUTA3: 1-pyrroline-5-carboxylate dehydrogenase | L-Glutamate 5-semialdehyde + H2O + NAD+ -> L-glutamate + 2 H+ + NADH | cytosol | 1.5.1.12 | SEEE1444_RS41045 | -

Genes: SEEE1444_RS32170, 886716.3.259.peg, 886716.3.385_18.peg, 886716.3.2213.peg, SEEE1444_RS46265, SEEE1444_RS31775, SEEE1444_RS32705, SEEE1444_RS46260, 886716.3.525.peg, 886716.3.1813_2.peg, 886716.3.4746_1.peg, 886716.3.4747_2.peg, SEEE1444_RS41045